ABC transporters - Flavobacterium psychrophilum FPG101
KEGG pathway fpy02010
Organism: Flavobacterium psychrophilum FPG101 (Prokaryotes > Bacteria > Bacteroidota > Flavobacterium)
Derived from the reference map by orthology, which does not show that the pathway is active here.
Class: Environmental Information Processing > Membrane transport

[Interactions and regulation (reference wiring, genes placed by orthology)]
Orthophosphate is linked to the complex of FPG101_02005 [pstB] + FPG101_02000 [pstA] + FPG101_01995 [pstC] + FPG101_01990 [pstS] (relation type not given).
Lipopolysaccharide is linked to the complex of FPG101_10925 [wzt] + FPG101_10930 [wzm] (relation type not given).
Lipoprotein is linked to the complex of FPG101_06510 [lolD]/FPG101_08410 [lolD] + FPG101_01350 [lolC_E_F]/FPG101_06515 [lolC_E_F]/FPG101_11575 [lolC_E_F] (relation type not given).
Lipopolysaccharide is linked to the complex of FPG101_10765 [lptB] + FPG101_08545 [lptG] + FPG101_05990 [lptF] (relation type not given).
Phospholipid is linked to the complex of FPG101_11480 [mlaF] + FPG101_11475 [mlaE] + FPG101_07780 [mlaD] (relation type not given).

[Genes]
FPG101_07780: organic solvent ABC transporter substrate-binding protein [K02067]
FPG101_11475: ABC transporter permease [K02066]
FPG101_11480: phosphonate ABC transporter ATP-binding protein [K02065]
FPG101_01990: phosphate-binding protein [K02040]
FPG101_01995: phosphate ABC transporter permease [K02037]
FPG101_02000: phosphate ABC transporter permease [K02038]
FPG101_02005: hypothetical protein [K02036; EC 7.3.2.1]
FPG101_10930: ABC transporter permease [K09690]
FPG101_10925: ABC transporter ATP-binding protein [K09691; EC 7.5.2.14]
FPG101_01350: membrane protein [K09808]
FPG101_06515: membrane protein [K09808]
FPG101_11575: transmembrane permease [K09808]
FPG101_06510: ATP-binding protein [K09810; EC 7.6.2.-]
FPG101_08410: lipoprotein ABC transporter ATP-binding protein [K09810; EC 7.6.2.-]
FPG101_05990: permease [K07091]
FPG101_08545: membrane protein [K11720]
FPG101_10765: ABC transporter [K06861; EC 7.5.2.5]
FPG101_12465: cell division protein FtsX [K09811]
FPG101_09030: phosphonate ABC transporter ATP-binding protein [K09812]
FPG101_10260: antibiotic ABC transporter ATP-binding protein [K11085; EC 7.5.2.6]
FPG101_08965: ABC transporter [K18889]
FPG101_09435: antibiotic ABC transporter ATP-binding protein [K18890]
FPG101_02295: peptidase C39 [K20344]
